SRR9220375.asm1 (Gibbons-Lab/2021_microbiome_course_data): Aromatic Compounds Degradation, B Ketoadipate pathway
Organism: an organism or community that the file does not name
8 reactions and 6 genes.
The model file names no subsystems; reactions are grouped by the subsystem or pathway that their identifiers have in BiGG, VMH, KEGG or MetaCyc, so a group may be only a fragment of its pathway.

1. Benzoate 1,2-dioxygenase, EC 1.14.12.10
   Benzoate + H+ + NADH + O2 -> Cis-1,2-Dihydroxycyclohexa-3,5-diene-1-carboxylate + NAD+  (cytosol)
   Genes: k141_1374_95

2. 1,2-dihydrodihydroxybenzoate dehydrogenase, EC 1.3.1.25
   Cis-1,2-Dihydroxycyclohexa-3,5-diene-1-carboxylate + NAD+ -> Catechol + CO2 + NADH  (cytosol)
   Genes: k141_1592_358

3. Dehydroshikimate dehydratase, EC 4.2.1.118
   3-Dehydroshikimate -> 3,4-Dihydroxybenzoate + H2O  (cytosol)
   Genes: k141_1292_3

4. Protocatechuate 3 4 dioxygenase, EC 1.13.11.3
   3,4-Dihydroxybenzoate + O2 -> Cis,cis-Butadiene-1,2,4-tricarboxylate + 2 H+  (cytosol)

5. 3 carboxy cis cis muconate cycloisomerase, EC 5.5.1.2
   Cis,cis-Butadiene-1,2,4-tricarboxylate + H+ -> 4-Carboxymuconolactone  (cytosol)
   Genes: k141_368_382

6. 4-CARBOXYMUCONOLACTONE-DECARBOXYLASE-RXN, EC 4.1.1.44
   4-Carboxymuconolactone + H+ -> 5-Oxo-4,5-dihydrofuran-2-acetate + CO2  (cytosol)

7. 3-oxoadipate enol-lactone hydrolase, EC 3.1.1.24
   5-Oxo-4,5-dihydrofuran-2-acetate + H2O -> 3-Oxoadipate + H+  (cytosol)

8. 3-oxoadipate CoA-transferase, EC 2.8.3.6
   3-Oxoadipate + Succinyl-CoA -> 3-Oxoadipyl-CoA + Succinate  (cytosol)
   Genes: k141_770_10 and k141_770_11

Genes: k141_770_10, k141_770_11, k141_1374_95, k141_1592_358, k141_1292_3, k141_368_382